Glycine, serine and threonine metabolism in an organism or community that the file does not name
Subsystem of Model Exported from COBRA Toolbox (LucianaMartins26/DielModels), a genome-scale metabolic model of an organism or community that the file does not name. It holds 30 reactions and 73 genes.
The model file names no subsystems; reactions are grouped by the subsystem or pathway that their identifiers have in BiGG, VMH, KEGG or MetaCyc, so a group may be only a fragment of its pathway.

- H2O + O_Phospho_L_serine <-> Orthophosphate + L_Serine in the cytosol. L-O-Phosphoserine phosphohydrolase, encoded by 102604859.
- L_Serine -> NH3 + Pyruvate in the cytosol. L-serine ammonia-lyase, encoded by 102583664 and 102582387 and 102592163 and 102594300.
- Pyruvate + L_Serine <-> L_Alanine + Hydroxypyruvate in the cytosol. L-Serine:pyruvate aminotransferase, encoded by 102592345.
- L_Serine + Glyoxylate <-> Hydroxypyruvate + Glycine in the cytosol. L-Serine:glyoxylate aminotransferase, encoded by 102592345.
- L_Threonine <-> Glycine + Acetaldehyde in the cytosol. L-Threonine acetaldehyde-lyase, encoded by 102577840.
- L_Allothreonine <-> Glycine + Acetaldehyde in the cytosol. L-Allothreonine acetaldehyde-lyase, encoded by 102577840.
- H2O + Glycine + 5,10_Methylenetetrahydrofolate <-> L_Serine + Tetrahydrofolate in the cytosol. 5,10-Methylenetetrahydrofolate:glycine hydroxymethyltransferase, encoded by 102603398 and 102596065 and 102591486 and 102605665 and 102599354 and 102582524 and 102580488 and 107058768 and 107058680.
- L_Serine -> D_Serine in the cytosol. L-2-Amino-3-hydroxypropionic acid racemase, encoded by 102594901 and 102595236 and 102605212.
- L_Serine + Indoleglycerol phosphate <-> H2O + L_Tryptophan + D_Glyceraldehyde 3_phosphate in the cytosol. L-Serine hydro-lyase (adding indoleglycerol-phosphate), encoded by 102592296 or (102578868 and 102581209 and 102588810 and 102580186) or 102588644.
- Tetrahydrofolate + S_Aminomethyldihydrolipoylprotein <-> NH3 + 5,10_Methylenetetrahydrofolate + Dihydrolipoylprotein in the cytosol. S-aminomethyldihydrolipoylprotein:(6S)-tetrahydrofolate, encoded by 102602939.
- NAD+ + Dihydrolipoylprotein -> NADH + H+ + Lipoylprotein in the cytosol. dihydrolipoylprotein:NAD+ oxidoreductase, encoded by 102602804 and 102599296 and 102605442 and 102577866 and 107062163.
- Glycine + Lipoylprotein <-> CO2 + S_Aminomethyldihydrolipoylprotein in the cytosol. glycine:lipoylprotein oxidoreductase (decarboxylating and, encoded by 102601213.
- NAD+ + D_Glycerate <-> NADH + H+ + Hydroxypyruvate in the cytosol. D-Glycerate:NADP+ 2-oxidoreductase, encoded by 102601319 or (102591956 and 102589963 and 102591611 and 102597677 and 102603221 and 102603560).
- H2O + Oxygen + Sarcosine -> Hydrogen peroxide + Glycine + Formaldehyde in the cytosol. Sarcosine:oxygen oxidoreductase (demethylating), encoded by 102581785.
- ATP + D_Glycerate -> ADP + 3_Phospho_D_glycerate in the cytosol. ATP:(R)-glycerate 3-phosphotransferase, encoded by 102598451.
- NAD+ + 3_Phospho_D_glycerate <-> NADH + H+ + 3_Phosphonooxypyruvate in the cytosol. 3-Phospho-D-glycerate:NAD+ 2-oxidoreductase, encoded by 102588117 and 102591151 and 102580248.
- 2_Oxoglutarate + O_Phospho_L_serine <-> L_Glutamate + 3_Phosphonooxypyruvate in the cytosol. 3-Phosphoserine:2-oxoglutarate aminotransferase, encoded by 102591400.
- L_Glutamate + Glyoxylate -> 2_Oxoglutarate + Glycine in the cytosol. Glycine:2-oxoglutarate aminotransferase, encoded by (102589300 and 102582419) or 102592345 or (102586190 and 102591453).
- 2 H+ + Oxygen + 2 Reduced ferredoxin + Choline -> 2 H2O + 2 Oxidized ferredoxin + Betaine aldehyde in the cytosol. choline,reduced-ferredoxin:oxygen oxidoreductase, encoded by 102597733.
- H2O + NAD+ + Betaine aldehyde <-> NADH + 2 H+ + Betaine in the cytosol. p-cumic alcohol:NAD+ oxidoreductase, encoded by (102581509 and 102598406) or 102598345.
- H2O + NADP+ + Betaine aldehyde <-> 2 H+ + NADPH + Betaine in the cytosol. p-Cumic alcohol:NADP+ oxidoreductase, encoded by (102581509 and 102598406) or 102598345.
- an oxidized electron carrier + Choline <-> Reduced acceptor + Betaine aldehyde in the cytosol. Choline:(acceptor) 1-oxidoreductase, encoded by 102602541.
- ATP + L_Aspartate -> ADP + 4_Phospho_L_aspartate in the cytosol. ATP:L-aspartate 4-phosphotransferase, encoded by 102596625 or (102583425 and 102605445).
- H+ + NADPH + 4_Phospho_L_aspartate -> NADP+ + Orthophosphate + L_Aspartate 4_semialdehyde in the cytosol. L-Aspartate-4-semialdehyde:NADP+ oxidoreductase (phosphorylating), encoded by 102596301.
- NADP+ + L_Homoserine <-> H+ + NADPH + L_Aspartate 4_semialdehyde in the cytosol. L-Homoserine:NADP+ oxidoreductase, encoded by 102583425 and 102605445.
- NADH + H+ + L_Aspartate 4_semialdehyde -> NAD+ + L_Homoserine in the cytosol. L-Homoserine:NAD+ oxidoreductase, encoded by 102583425 and 102605445.
- ATP + L_Homoserine <-> ADP + O_Phospho_L_homoserine in the cytosol. ATP:L-homoserine O-phosphotransferase, encoded by 102600638 and 102602692.
- H2O + O_Phospho_L_homoserine <-> Orthophosphate + L_Threonine in the cytosol. O-Phospho-L-homoserine phospho-lyase (adding water), encoded by 102577745 and 102591826.
- L_Threonine -> NH3 + 2_Oxobutanoate in the cytosol. L-threonine ammonia-lyase, encoded by 102583664 and 102582387 and 102592163 and 102594300.
- H2O + Oxygen + Aminoacetone -> NH3 + Hydrogen peroxide + Methylglyoxal in the cytosol. Aminoacetone:oxygen oxidoreductase(deaminating)(flavin-containing), encoded by 102591556 and 102600413 and 102605322 and 102584319 and 102586593 and 102578904 and 102580758 and 102586410 and 102603512 and 102583802 and 102581835.